Citrate cycle (TCA cycle) in Natrinema pellirubrum (strain DSM 15624 / JCM 10476 / NCIMB 786)
Subsystem of Path2Models BMID000000142213, a genome-scale metabolic model of Natrinema pellirubrum (strain DSM 15624 / JCM 10476 / NCIMB 786). It holds 25 reactions and 32 genes.
The model assigns no subsystems; reactions are grouped by the KEGG pathway of their KEGG reaction, so a group may be only a fragment of its pathway. Arrows are two-way because the pipeline did not curate directions.

1. oxalosuccinate carboxy-lyase (2-oxoglutarate-forming), EC 1.1.1.41, 1.1.1.42, 4.1.1.-
   H(+) + oxalatosuccinate(3-) <-> CO(2) + 2-oxoglutarate  (intracellular)
   Genes: icd [Natpe_3468]
   KEGG R00268

2. 2-oxoglutarate:ferredoxin oxidoreductase (decarboxylating), EC 1.2.7.3
   2 H(+) + CO(2) + 2 reduced ferredoxin + succinyl-CoA(5-) <-> CoA + 2 oxidized ferredoxin + 2-oxoglutarate  (intracellular)
   Genes: NATPE_RS09850 [Natpe_2103] or NATPE_RS09855 [Natpe_2104] or NATPE_RS13730 [Natpe_2914] or NATPE_RS13735 [Natpe_2915] or lpdA [Natpe_0223] or NATPE_RS07295 [Natpe_1515] or NATPE_RS17625 [Natpe_3719]
   KEGG R01197

3. Isocitrate:NAD+ oxidoreductase (decarboxylating), EC 1.1.1.286, 1.1.1.41
   NAD(+) + isocitrate(3-) <-> NADH(2-) + CO(2) + 2-oxoglutarate  (intracellular)
   Genes: icd [Natpe_3468]
   KEGG R00709

4. R00621, EC 1.2.4.2
   2 H(+) + 2-oxoglutarate + Thiamine diphosphate <-> CO(2) + 3-Carboxy-1-hydroxypropyl-ThPP  (intracellular)
   Genes: lpdA [Natpe_0223] or NATPE_RS07295 [Natpe_1515] or NATPE_RS09850 [Natpe_2103] or NATPE_RS09855 [Natpe_2104] or NATPE_RS13730 [Natpe_2914] or NATPE_RS13735 [Natpe_2915] or NATPE_RS17625 [Natpe_3719]
   KEGG R00621

5. R03316, EC 1.2.4.2
   [Dihydrolipoyllysine-residue succinyltransferase] S-succinyldihydrolipoyllysine + Thiamine diphosphate <-> 3-Carboxy-1-hydroxypropyl-ThPP + Enzyme N6-(lipoyl)lysine  (intracellular)
   Genes: lpdA [Natpe_0223] or NATPE_RS07295 [Natpe_1515] or NATPE_RS09850 [Natpe_2103] or NATPE_RS09855 [Natpe_2104] or NATPE_RS13730 [Natpe_2914] or NATPE_RS13735 [Natpe_2915] or NATPE_RS17625 [Natpe_3719]
   KEGG R03316

6. R03270, EC 1.2.4.1
   H(+) + [Dihydrolipoyllysine-residue acetyltransferase] S-acetyldihydrolipoyllysine + Thiamine diphosphate <-> 2-Hydroxyethyl-ThPP + Enzyme N6-(lipoyl)lysine  (intracellular)
   Genes: pdhA [Natpe_0220] or NATPE_RS01065 [Natpe_0221] or NATPE_RS01070 [Natpe_0222] or lpdA [Natpe_0223] or NATPE_RS07295 [Natpe_1515] or NATPE_RS17625 [Natpe_3719]
   KEGG R03270

7. pyruvate:thiamin diphosphate acetaldehydetransferase (decarboxylating), EC 1.2.4.1, 2.2.1.6, 4.1.1.1
   H(+) + H(+) + pyruvate + Thiamine diphosphate <-> CO(2) + 2-Hydroxyethyl-ThPP  (intracellular)
   Genes: pdhA [Natpe_0220] or NATPE_RS01065 [Natpe_0221] or ilvN [Natpe_0981] or ilvB [Natpe_0982] or NATPE_RS08450 [Natpe_1762] or NATPE_RS15045 [Natpe_3185] or NATPE_RS01070 [Natpe_0222] or lpdA [Natpe_0223] or NATPE_RS07295 [Natpe_1515] or NATPE_RS17625 [Natpe_3719]
   KEGG R00014

8. ATP:oxaloacetate carboxy-lyase (transphosphorylating;phosphoenolpyruvate-forming), EC 4.1.1.49
   CO(2) + ADP + phosphoenolpyruvate <-> ATP + oxaloacetate  (intracellular)
   Genes: NATPE_RS11340 [Natpe_2412] or ppc [Natpe_2033]
   KEGG R00341

9. acetyl-CoA:oxaloacetate C-acetyltransferase (thioester-hydrolysing), EC 2.3.3.1, 2.3.3.3, 4.1.3.7
   H2O + acetyl-CoA(4-) + oxaloacetate <-> H(+) + CoA + citrate  (intracellular)
   Genes: citZ [Natpe_0732] or citE [Natpe_2590] or NATPE_RS13795 [Natpe_2927]
   KEGG R00351

10. citrate hydro-lyase (cis-aconitate-forming), EC 4.2.1.3, 4.2.1.4
   H2O + cis-aconitate(3-) <-> citrate  (intracellular)
   Genes: NATPE_RS02515 [Natpe_0517] or acnA [Natpe_2493] or acnA [Natpe_4415] or NATPE_RS20740 [Natpe_4427]
   KEGG R01325

11. acetyl-CoA:oxaloacetate C-acetyltransferase [(pro-S)-carboxymethyl-forming, ADP-phosphorylating], EC 2.3.3.8, 4.1.3.6
   CoA + citrate + ATP <-> acetyl-CoA(4-) + oxaloacetate + ADP + phosphate  (intracellular)
   Genes: citZ [Natpe_0732] or citE [Natpe_2590] or NATPE_RS13795 [Natpe_2927]
   KEGG R00352

12. acetyl-CoA:enzyme N6-(dihydrolipoyl)lysine S-acetyltransferase, EC 2.3.1.12
   dihydrolipoylprotein + acetyl-CoA(4-) <-> CoA + [Dihydrolipoyllysine-residue acetyltransferase] S-acetyldihydrolipoyllysine  (intracellular)
   Genes: NATPE_RS01070 [Natpe_0222] or pdhA [Natpe_0220] or NATPE_RS01065 [Natpe_0221] or lpdA [Natpe_0223] or NATPE_RS07295 [Natpe_1515] or NATPE_RS17625 [Natpe_3719]
   KEGG R02569

13. pyruvate:ferredoxin 2-oxidoreductase (CoA-acetylating), EC 1.2.7.-, 1.2.7.1
   H(+) + CO(2) + reduced ferredoxin + acetyl-CoA(4-) <-> CoA + oxidized ferredoxin + pyruvate  (intracellular)
   Genes: pdhA [Natpe_0220] or NATPE_RS01065 [Natpe_0221] or NATPE_RS01070 [Natpe_0222] or lpdA [Natpe_0223] or NATPE_RS07295 [Natpe_1515] or NATPE_RS17625 [Natpe_3719]
   KEGG R01196

14. (S)-malate:NAD+ oxidoreductase, EC 1.1.1.299, 1.1.1.37, 1.1.1.38
   H(+) + NADH(2-) + oxaloacetate <-> NAD(+) + (S)-malate  (intracellular)
   Genes: mdh [Natpe_3827]
   KEGG R00342

15. (S)-malate hydro-lyase (fumarate-forming), EC 4.2.1.2
   H2O + fumarate(2-) <-> (S)-malate  (intracellular)
   Genes: NATPE_RS10860 [Natpe_2311]
   KEGG R01082

16. enzyme N6-(dihydrolipoyl)lysine:NAD+ oxidoreductase, EC 1.8.1.4
   H(+) + NADH(2-) + Enzyme N6-(lipoyl)lysine <-> dihydrolipoylprotein + NAD(+)  (intracellular)
   Genes: lpdA [Natpe_0223] or NATPE_RS07295 [Natpe_1515] or NATPE_RS17625 [Natpe_3719] or NATPE_RS09850 [Natpe_2103] or NATPE_RS09855 [Natpe_2104] or NATPE_RS13730 [Natpe_2914] or NATPE_RS13735 [Natpe_2915] or pdhA [Natpe_0220] or NATPE_RS01065 [Natpe_0221] or NATPE_RS01070 [Natpe_0222]
   KEGG R07618

17. succinyl-CoA:enzyme N6-(dihydrolipoyl)lysine S-succinyltransferase, EC 2.3.1.61
   dihydrolipoylprotein + succinyl-CoA(5-) <-> CoA + [Dihydrolipoyllysine-residue succinyltransferase] S-succinyldihydrolipoyllysine  (intracellular)
   Genes: lpdA [Natpe_0223] or NATPE_RS07295 [Natpe_1515] or NATPE_RS09850 [Natpe_2103] or NATPE_RS09855 [Natpe_2104] or NATPE_RS13730 [Natpe_2914] or NATPE_RS13735 [Natpe_2915] or NATPE_RS17625 [Natpe_3719]
   KEGG R02570

18. GTP:oxaloacetate carboxy-lyase (adding GTP;phosphoenolpyruvate-forming), EC 4.1.1.32
   H(+) + oxaloacetate + GTP <-> CO(2) + GDP(2-) + phosphoenolpyruvate  (intracellular)
   Genes: ppc [Natpe_2033] or NATPE_RS11340 [Natpe_2412]
   KEGG R00431

19. ITP:oxaloacetate carboxy-lyase (adding ITP; phosphoenolpyruvate-forming), EC 4.1.1.32, 4.1.1.49
   H(+) + CO(2) + phosphoenolpyruvate + IDP <-> ITP(3-) + oxaloacetate  (intracellular)
   Genes: ppc [Natpe_2033] or NATPE_RS11340 [Natpe_2412]
   KEGG R00726

20. Succinate:CoA ligase (IDP-forming), EC 6.2.1.4
   H(+) + phosphate + IDP + succinyl-CoA(5-) <-> CoA + succinate(2-) + ITP(3-)  (intracellular)
   Genes: sucC [Natpe_1542] or sucD [Natpe_1543]
   KEGG R00727

21. Succinate:CoA ligase (ADP-forming), EC 6.2.1.4, 6.2.1.5
   ADP + phosphate + succinyl-CoA(5-) <-> CoA + succinate(2-) + ATP  (intracellular)
   Genes: sucC [Natpe_1542] or sucD [Natpe_1543]
   KEGG R00405

22. Succinate:CoA ligase (GDP-forming), EC 6.2.1.4
   H(+) + CoA + succinate(2-) + GTP <-> GDP(2-) + phosphate + succinyl-CoA(5-)  (intracellular)
   Genes: sucC [Natpe_1542] or sucD [Natpe_1543]
   KEGG R00432

23. Succinate:ubiquinone oxidoreductase, EC 1.3.5.1
   succinate(2-) + Ubiquinone <-> Ubiquinol + fumarate(2-)  (intracellular)
   Genes: NATPE_RS12385 [Natpe_2628] or sdhC [Natpe_2636] or NATPE_RS12430 [Natpe_2637] or NATPE_RS12435 [Natpe_2638] or NATPE_RS12440 [Natpe_2639]
   KEGG R02164

24. Isocitrate:NADP+ oxidoreductase, EC 1.1.1.42
   H(+) + oxalatosuccinate(3-) + NADPH <-> NADP(+) + isocitrate(3-)  (intracellular)
   Genes: icd [Natpe_3468]
   KEGG R01899

25. isocitrate hydro-lyase (cis-aconitate-forming), EC 4.2.1.3
   H2O + cis-aconitate(3-) <-> isocitrate(3-)  (intracellular)
   Genes: NATPE_RS02515 [Natpe_0517] or acnA [Natpe_2493] or acnA [Natpe_4415] or NATPE_RS20740 [Natpe_4427]
   KEGG R01900